Transport in an organism or community that the file does not name (part 1 of 2)
Subsystem of Model Exported from COBRA Toolbox (pwendering/COMMIT), a genome-scale metabolic model of an organism or community that the file does not name. It holds 266 reactions and 197 genes.
The model file names no subsystems; reactions are grouped by the subsystem or pathway that their identifiers have in BiGG, VMH, KEGG or MetaCyc, so a group may be only a fragment of its pathway.

1. MNXR94681_e
   1,2-Diacyl-sn-glycerol (dioctadec-11-enoyl, n-C18:1) [extracellular space] → 1,2-Diacyl-sn-glycerol (dioctadec-11-enoyl, n-C18:1) [cytosol]

2. MNXR94750_e
   2-Acyl-sn-glycero-3-phosphoethanolamine (n-C12:0) [extracellular space] → 2-Acyl-sn-glycero-3-phosphoethanolamine (n-C12:0) [cytosol]

3. MNXR94751_e
   2-Acyl-sn-glycero-3-phosphoethanolamine (n-C14:0) [extracellular space] → 2-Acyl-sn-glycero-3-phosphoethanolamine (n-C14:0) [cytosol]

4. MNXR94752_e
   2-Acyl-sn-glycero-3-phosphoethanolamine (n-C14:1) [extracellular space] → 2-Acyl-sn-glycero-3-phosphoethanolamine (n-C14:1) [cytosol]

5. MNXR94753_e
   2-Acyl-sn-glycero-3-phosphoethanolamine (n-C16:0) [extracellular space] → 2-Acyl-sn-glycero-3-phosphoethanolamine (n-C16:0) [cytosol]

6. MNXR94755_e
   2-Acyl-sn-glycero-3-phosphoethanolamine (n-C18:0) [extracellular space] → 2-Acyl-sn-glycero-3-phosphoethanolamine (n-C18:0) [cytosol]

7. MNXR94756_e
   2-Acyl-sn-glycero-3-phosphoethanolamine (n-C18:1) [extracellular space] → 2-Acyl-sn-glycero-3-phosphoethanolamine (n-C18:1) [cytosol]

8. MNXR94766_e
   2-Acyl-sn-glycero-3-phosphoglycerol (n-C14:1) [extracellular space] → 2-Acyl-sn-glycero-3-phosphoglycerol (n-C14:1) [cytosol]

9. MNXR94767_e
   2-Acyl-sn-glycero-3-phosphoglycerol (n-C16:0) [extracellular space] → 2-Acyl-sn-glycero-3-phosphoglycerol (n-C16:0) [cytosol]

10. MNXR94768_e
   2-Acyl-sn-glycero-3-phosphoglycerol (n-C16:1) [extracellular space] → 2-Acyl-sn-glycero-3-phosphoglycerol (n-C16:1) [cytosol]

11. MNXR94769_e
   2-Acyl-sn-glycero-3-phosphoglycerol (n-C18:0) [extracellular space] → 2-Acyl-sn-glycero-3-phosphoglycerol (n-C18:0) [cytosol]

12. MNXR94770_e
   2-Acyl-sn-glycero-3-phosphoglycerol (n-C18:1) [extracellular space] → 2-Acyl-sn-glycero-3-phosphoglycerol (n-C18:1) [cytosol]

13. MNXR95952_e
   H2O [cytosol] + ATP [cytosol] + L-Arginine [extracellular space] → H+ [cytosol] + ADP [cytosol] + L-Arginine [cytosol] + Phosphate [cytosol]
   Genes: Soil802|Soil802.peg.3699 or (Soil802|Soil802.peg.3066 and Soil802|Soil802.peg.3699)

14. MNXR95951_e
   L-Arginine [extracellular space] ⇌ L-Arginine [cytosol]
   Genes: Soil802|Soil802.peg.240

15. MNXR95946_c
   Ornithine [cytosol] + L-Arginine [extracellular space] ⇌ L-Arginine [cytosol] + Ornithine [extracellular space]
   Genes: Soil802|Soil802.peg.3458

16. MNXR102222_e
   H2O [cytosol] + ATP [cytosol] + Ornithine [extracellular space] → H+ [cytosol] + ADP [cytosol] + Ornithine [cytosol] + Phosphate [cytosol]
   Genes: Soil802|Soil802.peg.3699 or (Soil802|Soil802.peg.1896 and Soil802|Soil802.peg.342)

17. MNXR102223_e
   Ornithine [extracellular space] ⇌ Ornithine [cytosol]
   Genes: Soil802|Soil802.peg.240

18. MNXR95953_e
   H+ [extracellular space] + L-Arginine [extracellular space] → H+ [cytosol] + L-Arginine [cytosol]
   Genes: Soil802|Soil802.peg.1079

19. MNXR96353_e
   H+ [extracellular space] + Butyrate (n-C4:0) [extracellular space] ⇌ H+ [cytosol] + Butyrate (n-C4:0) [cytosol]
   Genes: Soil802|Soil802.peg.1211

20. MNXR96354_e
   Butyrate (n-C4:0) [extracellular space] + Sodium [extracellular space] → Butyrate (n-C4:0) [cytosol] + Sodium [cytosol]
   Genes: Soil802|Soil802.peg.1211

21. MNXR96437_e
   Calcium [cytosol] + H+ [extracellular space] → H+ [cytosol] + Calcium [extracellular space]
   Genes: Soil802|Soil802.peg.480

22. MNXR96460_e
   Calcium [cytosol] + Sodium [extracellular space] ⇌ Sodium [cytosol] + Calcium [extracellular space]

23. MNXR96691_e
   H2O [cytosol] + ATP [cytosol] + Choline [extracellular space] → H+ [cytosol] + ADP [cytosol] + Phosphate [cytosol] + Choline [cytosol]
   Genes: Soil802|Soil802.peg.4020 or (Soil802|Soil802.peg.969 and Soil802|Soil802.peg.970 and Soil802|Soil802.peg.971 and Soil802|Soil802.peg.972)

24. MNXR96692_c
   H+ [extracellular space] + Choline [extracellular space] ⇌ H+ [cytosol] + Choline [cytosol]
   Genes: Soil802|Soil802.peg.3107

25. MNXR96810_e
   CO2 [extracellular space] ⇌ CO2 [cytosol]
   Genes: none (spontaneous)

26. MNXR96863_e
   Carbon monoxide [cytosol] ⇌ Carbon monoxide [extracellular space]

27. MNXR96902_e
   H2O [cytosol] + ATP [cytosol] + D-Carnitine [extracellular space] → H+ [cytosol] + D-Carnitine [cytosol] + ADP [cytosol] + Phosphate [cytosol]
   Genes: Soil802|Soil802.peg.3637

28. MNXR96903_e
   H+ [extracellular space] + D-Carnitine [extracellular space] ⇌ H+ [cytosol] + D-Carnitine [cytosol]

29. MNXR97037_e
   2 H+ [cytosol] + Menaquinol 7 [cytosol] + 0.5 O2 [cytosol] → Menaquinone 7 [cytosol] + H2O [cytosol] + 2 H+ [extracellular space]
   Genes: Soil802|Soil802.peg.1347

30. MNXR97031_e
   2 H+ [cytosol] + Ubiquinol-8 [cytosol] + 0.5 O2 [cytosol] → H2O [cytosol] + Ubiquinone-8 [cytosol] + 2 H+ [extracellular space]
   Genes: Soil802|Soil802.peg.1344 and Soil802|Soil802.peg.1346 and Soil802|Soil802.peg.1347

31. MNXR99144_e
   CoA [cytosol] + ATP [cytosol] + H+ [extracellular space] + Dodecanoate (n-C12:0) [extracellular space] → H+ [cytosol] + Diphosphate [cytosol] + AMP [cytosol] + Dodecanoyl-CoA (n-C12:0CoA) [cytosol]
   Genes: Soil802|Soil802.peg.1069 or Soil802|Soil802.peg.1276

32. MNXR99147_e
   CoA [cytosol] + ATP [cytosol] + H+ [extracellular space] + Tetradecanoate (n-C14:0) [extracellular space] → H+ [cytosol] + Diphosphate [cytosol] + AMP [cytosol] + Tetradecanoyl-CoA (n-C14:0CoA) [cytosol]
   Genes: Soil802|Soil802.peg.1069 or Soil802|Soil802.peg.1276

33. MNXR99149_e
   CoA [cytosol] + ATP [cytosol] + H+ [extracellular space] + Tetradecenoate (n-C14:1) [extracellular space] → H+ [cytosol] + Diphosphate [cytosol] + AMP [cytosol] + Tetradecenoyl-CoA (n-C14:1CoA) [cytosol]
   Genes: Soil802|Soil802.peg.1069 or Soil802|Soil802.peg.1276

34. MNXR99155_e
   CoA [cytosol] + ATP [cytosol] + H+ [extracellular space] + Hexadecanoate (n-C16:0) [extracellular space] → H+ [cytosol] + Diphosphate [cytosol] + AMP [cytosol] + Palmitoyl-CoA (n-C16:0CoA) [cytosol]
   Genes: Soil802|Soil802.peg.1069 or Soil802|Soil802.peg.1276

35. MNXR99158_e
   CoA [cytosol] + ATP [cytosol] + H+ [extracellular space] + Hexadecenoate (n-C16:1) [extracellular space] → H+ [cytosol] + Diphosphate [cytosol] + AMP [cytosol] + Hexadecenoyl-CoA (n-C16:1CoA) [cytosol]
   Genes: Soil802|Soil802.peg.1069 or Soil802|Soil802.peg.1276

36. MNXR99167_e
   CoA [cytosol] + ATP [cytosol] + H+ [extracellular space] + Octadecanoate (n-C18:0) [extracellular space] → H+ [cytosol] + Diphosphate [cytosol] + AMP [cytosol] + Stearoyl-CoA (n-C18:0CoA) [cytosol]
   Genes: Soil802|Soil802.peg.1069 or Soil802|Soil802.peg.1276

37. MNXR99173_e
   CoA [cytosol] + ATP [cytosol] + H+ [extracellular space] + Octadecenoate (n-C18:1) [extracellular space] → H+ [cytosol] + Diphosphate [cytosol] + AMP [cytosol] + Octadecenoyl-CoA (n-C18:1CoA) [cytosol]
   Genes: Soil802|Soil802.peg.1069 or Soil802|Soil802.peg.1276

38. MNXR99204_e
   CoA [cytosol] + ATP [cytosol] + H+ [extracellular space] + Hexanoate (n-C6:0) [extracellular space] → H+ [cytosol] + Diphosphate [cytosol] + AMP [cytosol] + Hexanoyl-CoA (n-C6:0CoA) [cytosol]
   Genes: Soil802|Soil802.peg.1069 or Soil802|Soil802.peg.1276

39. MNXR99476_e
   3 H+ [cytosol] + Ubiquinone-8 [cytosol] + Formate [cytosol] → CO2 [cytosol] + Ubiquinol-8 [cytosol] + 2 H+ [extracellular space]
   Genes: Soil802|Soil802.peg.1029

40. MNXR99885_e
   H2O [cytosol] + ATP [cytosol] + Glycerophosphoglycerol [extracellular space] → H+ [cytosol] + Glycerophosphoglycerol [cytosol] + ADP [cytosol] + Phosphate [cytosol]
   Genes: Soil802|Soil802.peg.2812 or (Soil802|Soil802.peg.1618 and Soil802|Soil802.peg.1954 and Soil802|Soil802.peg.279)

41. MNXR100314_e
   H2O [cytosol] + ATP [cytosol] + Glycine betaine [extracellular space] → H+ [cytosol] + Glycine betaine [cytosol] + ADP [cytosol] + Phosphate [cytosol]
   Genes: Soil802|Soil802.peg.4020 or (Soil802|Soil802.peg.969 and Soil802|Soil802.peg.970 and Soil802|Soil802.peg.971 and Soil802|Soil802.peg.972)

42. MNXR100315_e
   H+ [extracellular space] + Glycine betaine [extracellular space] ⇌ H+ [cytosol] + Glycine betaine [cytosol]
   Genes: Soil802|Soil802.peg.3107

43. MNXR100466_e
   H+ [extracellular space] + Guanine [extracellular space] → H+ [cytosol] + Guanine [cytosol]
   Genes: Soil802|Soil802.peg.1749

44. MNXR100465_e
   Guanine [extracellular space] ⇌ Guanine [cytosol]

45. MNXR98641_e
   H2O [extracellular space] ⇌ H2O [cytosol]
   Genes: Soil802|Soil802.peg.2534 (can also be spontaneous)

46. MNXR100583_e
   H+ [extracellular space] + Hexadecanoate (n-C16:0) [extracellular space] → H+ [cytosol] + Hexadecanoate (n-C16:0) [cytosol]
   Genes: Soil802|Soil802.peg.1341

47. MNXR100622_e
   H+ [extracellular space] + Hexanoate (n-C6:0) [extracellular space] ⇌ H+ [cytosol] + Hexanoate (n-C6:0) [cytosol]

48. MNXR100644_e
   H2O [cytosol] + ATP [cytosol] + L-Histidine [extracellular space] → H+ [cytosol] + L-Histidine [cytosol] + ADP [cytosol] + Phosphate [cytosol]
   Genes: Soil802|Soil802.peg.3699

49. MNXR100645_e
   H+ [extracellular space] + L-Histidine [extracellular space] ⇌ H+ [cytosol] + L-Histidine [cytosol]

50. MNXR100821_e
   H2O [cytosol] + ATP [cytosol] + L-Isoleucine [extracellular space] → H+ [cytosol] + L-Isoleucine [cytosol] + ADP [cytosol] + Phosphate [cytosol]
   Genes: (Soil802|Soil802.peg.1250 and Soil802|Soil802.peg.1252 and Soil802|Soil802.peg.633) or (Soil802|Soil802.peg.1253 and Soil802|Soil802.peg.633 and Soil802|Soil802.peg.634)

51. MNXR100822_e
   H+ [extracellular space] + L-Isoleucine [extracellular space] ⇌ H+ [cytosol] + L-Isoleucine [cytosol]

52. MNXR101054_e
   H2O [cytosol] + ATP [cytosol] + L-Leucine [extracellular space] → H+ [cytosol] + L-Leucine [cytosol] + ADP [cytosol] + Phosphate [cytosol]
   Genes: (Soil802|Soil802.peg.1250 and Soil802|Soil802.peg.1252 and Soil802|Soil802.peg.633) or (Soil802|Soil802.peg.1253 and Soil802|Soil802.peg.633 and Soil802|Soil802.peg.634) or (Soil802|Soil802.peg.1250 and Soil802|Soil802.peg.1252 and Soil802|Soil802.peg.630 and Soil802|Soil802.peg.633)

53. MNXR101056_e
   L-Leucine [extracellular space] + Sodium [extracellular space] ⇌ L-Leucine [cytosol] + Sodium [cytosol]

54. MNXR101802_e
   H2O [cytosol] + Sodium [cytosol] + ATP [cytosol] → H+ [cytosol] + ADP [cytosol] + Phosphate [cytosol] + Sodium [extracellular space]
   Genes: Soil802|Soil802.peg.1122

55. MNXR101866_e
   4 H+ [cytosol] + NADH [cytosol] + 2-Demethylmenaquinone 8 [cytosol] → 2-Demethylmenaquinol 8 [cytosol] + NAD+ [cytosol] + 3 H+ [extracellular space]
   Genes: (Soil802|Soil802.peg.3883 and Soil802|Soil802.peg.3886 and Soil802|Soil802.peg.3888 and Soil802|Soil802.peg.3892) or (Soil802|Soil802.peg.3883 and Soil802|Soil802.peg.3886 and Soil802|Soil802.peg.3891 and Soil802|Soil802.peg.3892) or (Soil802|Soil802.peg.3883 and Soil802|Soil802.peg.3886 and Soil802|Soil802.peg.3888 and Soil802|Soil802.peg.3891 and Soil802|Soil802.peg.3892)

56. MNXR101803_e
   Sodium [cytosol] + H+ [extracellular space] → H+ [cytosol] + Sodium [extracellular space]
   Genes: Soil802|Soil802.peg.1171 or Soil802|Soil802.peg.1825 or Soil802|Soil802.peg.2457

57. MNXR101927_e
   3 H+ [cytosol] + Menaquinone 6 [cytosol] + NADPH [cytosol] → NADP+ [cytosol] + Menaquinol 6 [cytosol] + 2 H+ [extracellular space]
   Genes: Soil802|Soil802.peg.3892

58. MNXR101950_e
   Ammonium [extracellular space] ⇌ Ammonium [cytosol]
   Genes: Soil802|Soil802.peg.2066 (can also be spontaneous)

59. MNXR101986_e
   2 H+ [cytosol] + Ubiquinol-8 [cytosol] + Nitrate [cytosol] → Nitrite [cytosol] + H2O [cytosol] + Ubiquinone-8 [cytosol] + 2 H+ [extracellular space]
   Genes: Soil802|Soil802.peg.3741 and Soil802|Soil802.peg.3742 and Soil802|Soil802.peg.3743 and Soil802|Soil802.peg.3744

60. MNXR101912_e
   Nitrite [cytosol] → Nitrite [extracellular space]
   Genes: Soil802|Soil802.peg.3347 or Soil802|Soil802.peg.3740

61. MNXR101984_e
   H+ [extracellular space] + Nitrite [extracellular space] ⇌ H+ [cytosol] + Nitrite [cytosol]

62. MNXR102059_e
   2 H+ [cytosol] + Menaquinol 7 [cytosol] + Nitrate [cytosol] → Nitrite [cytosol] + Menaquinone 7 [cytosol] + H2O [cytosol] + 2 H+ [extracellular space]
   Genes: Soil802|Soil802.peg.3348

63. MNXR102090_e
   O2 [extracellular space] ⇌ O2 [cytosol]
   Genes: none (spontaneous)

64. MNXR102310_e
   H2O [cytosol] + ATP [cytosol] + 1,2-dioctadec-11-enoyl-sn-glycerol 3-phosphate [cytosol] → H+ [cytosol] + ADP [cytosol] + Phosphate [cytosol] + 1,2-dioctadec-11-enoyl-sn-glycerol 3-phosphate [extracellular space]
   Genes: Soil802|Soil802.peg.583

65. MNXR102441_e
   H2O [cytosol] + Phosphatidylethanolamine (didodecanoyl, n-C12:0) [cytosol] + ATP [cytosol] → H+ [cytosol] + ADP [cytosol] + Phosphate [cytosol] + Phosphatidylethanolamine (didodecanoyl, n-C12:0) [extracellular space]
   Genes: Soil802|Soil802.peg.2643 or Soil802|Soil802.peg.583

66. MNXR102442_e
   H2O [cytosol] + Phosphatidylethanolamine (ditetradecanoyl, n-C14:0) [cytosol] + ATP [cytosol] → H+ [cytosol] + ADP [cytosol] + Phosphate [cytosol] + Phosphatidylethanolamine (ditetradecanoyl, n-C14:0) [extracellular space]
   Genes: Soil802|Soil802.peg.583

67. MNXR102443_e
   H2O [cytosol] + ATP [cytosol] + Phosphatidylethanolamine (ditetradec-7-enoyl, n-C14:1) [cytosol] → H+ [cytosol] + ADP [cytosol] + Phosphate [cytosol] + Phosphatidylethanolamine (ditetradec-7-enoyl, n-C14:1) [extracellular space]
   Genes: Soil802|Soil802.peg.583

68. MNXR102444_e
   H2O [cytosol] + ATP [cytosol] + Phosphatidylethanolamine (dihexadecanoyl, n-C16:0) [cytosol] → H+ [cytosol] + ADP [cytosol] + Phosphate [cytosol] + Phosphatidylethanolamine (dihexadecanoyl, n-C16:0) [extracellular space]
   Genes: Soil802|Soil802.peg.2643 or Soil802|Soil802.peg.583

69. MNXR102450_e
   H2O [cytosol] + ATP [cytosol] + Phosphatidylethanolamine (dioctadecanoyl, n-C18:0) [cytosol] → H+ [cytosol] + ADP [cytosol] + Phosphate [cytosol] + Phosphatidylethanolamine (dioctadecanoyl, n-C18:0) [extracellular space]
   Genes: Soil802|Soil802.peg.2643 or Soil802|Soil802.peg.583

70. MNXR102459_e
   H2O [cytosol] + Phosphatidylethanolamine (dioctadec-11-enoyl, n-C18:1) [cytosol] + ATP [cytosol] → H+ [cytosol] + ADP [cytosol] + Phosphate [cytosol] + Phosphatidylethanolamine (dioctadec-11-enoyl, n-C18:1) [extracellular space]
   Genes: Soil802|Soil802.peg.2643 or Soil802|Soil802.peg.583

71. MNXR102518_e
   H2O [cytosol] + Phosphatidylglycerol (ditetradec-7-enoyl, n-C14:1) [cytosol] + ATP [cytosol] → H+ [cytosol] + ADP [cytosol] + Phosphate [cytosol] + Phosphatidylglycerol (ditetradec-7-enoyl, n-C14:1) [extracellular space]
   Genes: Soil802|Soil802.peg.583

72. MNXR102519_e
   H2O [cytosol] + ATP [cytosol] + Phosphatidylglycerol (dihexadecanoyl, n-C16:0) [cytosol] → H+ [cytosol] + ADP [cytosol] + Phosphate [cytosol] + Phosphatidylglycerol (dihexadecanoyl, n-C16:0) [extracellular space]
   Genes: Soil802|Soil802.peg.583

73. MNXR102520_e
   H2O [cytosol] + ATP [cytosol] + Phosphatidylglycerol (dihexadec-9-enoyl, n-C16:1) [cytosol] → H+ [cytosol] + ADP [cytosol] + Phosphate [cytosol] + Phosphatidylglycerol (dihexadec-9-enoyl, n-C16:1) [extracellular space]
   Genes: Soil802|Soil802.peg.583

74. MNXR102521_e
   H2O [cytosol] + ATP [cytosol] + Phosphatidylglycerol (dioctadecanoyl, n-C18:0) [cytosol] → H+ [cytosol] + ADP [cytosol] + Phosphate [cytosol] + Phosphatidylglycerol (dioctadecanoyl, n-C18:0) [extracellular space]
   Genes: Soil802|Soil802.peg.583

75. MNXR102524_e
   Phosphatidylglycerol (dioctadec-11-enoyl, n-C18:1) [cytosol] + H2O [cytosol] + ATP [cytosol] → H+ [cytosol] + ADP [cytosol] + Phosphate [cytosol] + Phosphatidylglycerol (dioctadec-11-enoyl, n-C18:1) [extracellular space]
   Genes: Soil802|Soil802.peg.583

76. MNXR102553_e
   H2O [cytosol] + ATP [cytosol] + Phosphatidylglycerophosphate (dihexadecanoyl, n-C16:0) [cytosol] → H+ [cytosol] + ADP [cytosol] + Phosphate [cytosol] + Phosphatidylglycerophosphate (dihexadecanoyl, n-C16:0) [extracellular space]
   Genes: Soil802|Soil802.peg.2643 or Soil802|Soil802.peg.583

77. MNXR102870_e
   H2O [cytosol] + ATP [cytosol] + Phosphate [extracellular space] → H+ [cytosol] + ADP [cytosol] + 2 Phosphate [cytosol]
   Genes: Soil802|Soil802.peg.1567 or (Soil802|Soil802.peg.1568 and Soil802|Soil802.peg.1569 and Soil802|Soil802.peg.1570)

78. MNXR102872_e
   H+ [extracellular space] + Phosphate [extracellular space] ⇌ H+ [cytosol] + Phosphate [cytosol]
   Genes: Soil802|Soil802.peg.1565

79. MNXR102874_e
   3 Sodium [extracellular space] + Phosphate [extracellular space] → 3 Sodium [cytosol] + Phosphate [cytosol]

80. MNXR100808_e
   Diphosphate [cytosol] + H2O [cytosol] → 2 Phosphate [cytosol] + H+ [extracellular space]
   Genes: Soil802|Soil802.peg.1231

81. MNXR104639_e
   H2O [cytosol] + ATP [cytosol] + Sucrose [extracellular space] → H+ [cytosol] + Sucrose [cytosol] + ADP [cytosol] + Phosphate [cytosol]
   Genes: Soil802|Soil802.peg.1618 and Soil802|Soil802.peg.1799 and Soil802|Soil802.peg.1800 and Soil802|Soil802.peg.1801

82. MNXR104805_e
   NADH [cytosol] + NADP+ [cytosol] + 2 H+ [extracellular space] → 2 H+ [cytosol] + NADPH [cytosol] + NAD+ [cytosol]
   Genes: Soil802|Soil802.peg.1074 and Soil802|Soil802.peg.1075

83. MNXR104964_e
   H2O [cytosol] + ATP [cytosol] + Thiosulfate [extracellular space] → H+ [cytosol] + Thiosulfate [cytosol] + ADP [cytosol] + Phosphate [cytosol]
   Genes: Soil802|Soil802.peg.1697 or Soil802|Soil802.peg.1699 or Soil802|Soil802.peg.3994 or (Soil802|Soil802.peg.1697 and Soil802|Soil802.peg.1699) or (Soil802|Soil802.peg.2072 and Soil802|Soil802.peg.2073 and Soil802|Soil802.peg.2074 and Soil802|Soil802.peg.2075)

84. MNXR105155_e
   H2O [cytosol] + ATP [cytosol] + Urea [extracellular space] → H+ [cytosol] + Urea [cytosol] + ADP [cytosol] + Phosphate [cytosol]
   Genes: Soil802|Soil802.peg.1249 and Soil802|Soil802.peg.1250 and Soil802|Soil802.peg.1253

85. MNXR105156_e
   Urea [extracellular space] ⇌ Urea [cytosol]
   Genes: Soil802|Soil802.peg.1713 or Soil802|Soil802.peg.3691

86. MNXR105187_e
   H2O [cytosol] + ATP [cytosol] + L-Valine [extracellular space] → H+ [cytosol] + L-Valine [cytosol] + ADP [cytosol] + Phosphate [cytosol]
   Genes: (Soil802|Soil802.peg.1250 and Soil802|Soil802.peg.1252 and Soil802|Soil802.peg.633) or (Soil802|Soil802.peg.1253 and Soil802|Soil802.peg.633 and Soil802|Soil802.peg.634)

87. MNXR105188_e
   H+ [extracellular space] + L-Valine [extracellular space] ⇌ H+ [cytosol] + L-Valine [cytosol]

88. MNXR100753_c
   2 H+ [cytosol] + H2 [cytosol] + Ubiquinone-8 [cytosol] → Ubiquinol-8 [cytosol] + 2 H+ [extracellular space]
   Genes: Soil802|Soil802.peg.1347

89. MNXR136581_c
   H+ [cytosol] + Diphosphate [cytosol] → H+ [extracellular space] + PPi [extracellular space]
   Genes: Soil802|Soil802.peg.1565

90. MNXR96495_c
   H2O [cytosol] + ATP [cytosol] + Cd2 plus [cytosol] → H+ [cytosol] + ADP [cytosol] + Phosphate [cytosol] + Cd2 plus [extracellular space]
   Genes: Soil802|Soil802.peg.318 or Soil802|Soil802.peg.907 or Soil802|Soil802.peg.2312

91. MNXR96498_c
   Cd2 plus [cytosol] + H+ [extracellular space] + Potassium [extracellular space] ⇌ H+ [cytosol] + Potassium [cytosol] + Cd2 plus [extracellular space]
   Genes: Soil802|Soil802.peg.1850

92. MNXR100939_e
   Potassium [cytosol] + H+ [extracellular space] → H+ [cytosol] + Potassium [extracellular space]
   Genes: Soil802|Soil802.peg.1049 or Soil802|Soil802.peg.3163

93. MNXR96822_e
   Co2+ [cytosol] + H+ [extracellular space] + Potassium [extracellular space] → H+ [cytosol] + Potassium [cytosol] + Co2+ [extracellular space]
   Genes: Soil802|Soil802.peg.1850

94. MNXR96862_e
   H2O [cytosol] + ATP [cytosol] + Co2+ [extracellular space] → H+ [cytosol] + ADP [cytosol] + Phosphate [cytosol] + Co2+ [cytosol]
   Genes: Soil802|Soil802.peg.1439 or Soil802|Soil802.peg.3200

95. MNXR96820_e
   Co2+ [cytosol] + H+ [extracellular space] → H+ [cytosol] + Co2+ [extracellular space]
   Genes: Soil802|Soil802.peg.1850

96. MNXR96821_e
   Co2+ [cytosol] ⇌ Co2+ [extracellular space]
   Genes: Soil802|Soil802.peg.540

97. export_MNXM90960
   Co2+ [cytosol] → Co2+ [extracellular space]

98. export_MNXM95
   Potassium [cytosol] → Potassium [extracellular space]

99. MNXR99507_e
   Fe2+ [cytosol] + H+ [extracellular space] + Potassium [extracellular space] → H+ [cytosol] + Potassium [cytosol] + Fe2+ [extracellular space]
   Genes: Soil802|Soil802.peg.1850

100. MNXR99504_e
   H2O [cytosol] + ATP [cytosol] + Fe2+ [extracellular space] → H+ [cytosol] + Fe2+ [cytosol] + ADP [cytosol] + Phosphate [cytosol]
   Genes: Soil802|Soil802.peg.2188 or (Soil802|Soil802.peg.1472 and Soil802|Soil802.peg.1546)

101. MNXR99502_e
   H2O [cytosol] + GTP [cytosol] + Fe2+ [extracellular space] → H+ [cytosol] + Fe2+ [cytosol] + GDP [cytosol] + Phosphate [cytosol]
   Genes: Soil802|Soil802.peg.3108

102. MNXR100657_e
   H2O [cytosol] + ATP [cytosol] + Potassium [extracellular space] → H+ [cytosol] + ADP [cytosol] + Phosphate [cytosol] + Potassium [cytosol]
   Genes: Soil802|Soil802.peg.1282 or (Soil802|Soil802.peg.1282 and Soil802|Soil802.peg.1283 and Soil802|Soil802.peg.1284)

103. MNXR100950_e
   Potassium [extracellular space] → Potassium [cytosol]
   Genes: Soil802|Soil802.peg.1795 or Soil802|Soil802.peg.265

104. MNXR100951_e
   H+ [extracellular space] + Potassium [extracellular space] → H+ [cytosol] + Potassium [cytosol]
   Genes: Soil802|Soil802.peg.266

105. MNXR138655_e
   Nickel [cytosol] + H+ [extracellular space] + Potassium [extracellular space] → H+ [cytosol] + Potassium [cytosol] + Nickel [extracellular space]
   Genes: Soil802|Soil802.peg.1850

106. MNXR134803_e
   H2O [cytosol] + ATP [cytosol] + Nickel [extracellular space] → H+ [cytosol] + Nickel [cytosol] + ADP [cytosol] + Phosphate [cytosol]
   Genes: Soil802|Soil802.peg.1068 or Soil802|Soil802.peg.3034 or (Soil802|Soil802.peg.3327 and Soil802|Soil802.peg.3329 and Soil802|Soil802.peg.3330)

107. MNXR135901_e
   Nickel [cytosol] + H+ [extracellular space] → H+ [cytosol] + Nickel [extracellular space]
   Genes: Soil802|Soil802.peg.1850

108. MNXR105279_e
   Zinc [cytosol] + H+ [extracellular space] + Potassium [extracellular space] → H+ [cytosol] + Potassium [cytosol] + Zinc [extracellular space]
   Genes: Soil802|Soil802.peg.1850

109. MNXR105281_e
   H2O [cytosol] + ATP [cytosol] + Zinc [extracellular space] → H+ [cytosol] + Zinc [cytosol] + ADP [cytosol] + Phosphate [cytosol]
   Genes: Soil802|Soil802.peg.1068 or Soil802|Soil802.peg.3087 or Soil802|Soil802.peg.3579 or Soil802|Soil802.peg.565

110. MNXR105278_e
   Zinc [cytosol] + H+ [extracellular space] → H+ [cytosol] + Zinc [extracellular space]
   Genes: Soil802|Soil802.peg.1850

111. MNXR104643_c
   Phosphoenolpyruvate [cytosol] + Sucrose [extracellular space] ⇌ 6 Phosphosucrose [cytosol] + Pyruvate [cytosol]
   Genes: Soil802|Soil802.peg.3688

112. export_MNXM1004
   6 Phosphosucrose [cytosol] → MNXM1004 [extracellular space]

113. MNXR103385_e
   H+ [extracellular space] + Pyruvate [extracellular space] ⇌ H+ [cytosol] + Pyruvate [cytosol]
   Genes: Soil802|Soil802.peg.1211

114. MNXR101677_c
   Phosphoenolpyruvate [cytosol] + D Mannitol [extracellular space] ⇌ Pyruvate [cytosol] + D mannitol 1 phosphate [cytosol]
   Genes: Soil802|Soil802.peg.3688

115. MNXR101363_c
   Phosphoenolpyruvate [cytosol] + Maltose [extracellular space] ⇌ Pyruvate [cytosol] + maltose 6 phosphate [cytosol]
   Genes: Soil802|Soil802.peg.3688